1196171.3 (emmamglass/PATHGENN): Transport
Organism: Listeria monocytogenes serotype 4b str. 02-1103
36 reactions.
The model file names no subsystems; reactions are grouped by the subsystem or pathway that their identifiers have in BiGG, VMH, KEGG or MetaCyc, so a group may be only a fragment of its pathway.

1. Riboflavin permease (rxn05224_c)
   Riboflavin [extracellular] -> Riboflavin [cytosol]

2. phosphate transport via diffusion (extracellular to periplasm) (rxn09121_c)
   Phosphate [extracellular] -> Phosphate [cytosol]

3. Folate Transport (Plasma Membrane) (rxn29888_c)
   Folate [extracellular] -> Folate [cytosol]

4. Trans-Rxnavi-26433.Ce.Brachyexp.2-Deoxyribose_2-Deoxyribose (rxn29369_c)
   Thyminose [extracellular] -> Thyminose [cytosol]

5. calcium (Ca+2) transport via diffusion (extracellular to periplasm) (rxn08186_c)
   Ca2+ [extracellular] -> Ca2+ [cytosol]

6. manganese transport in via permease (no H+) (rxn08947_c)
   Mn2+ [extracellular] -> Mn2+ [cytosol]

7. L-isoleucine transport via diffusion (extracellular to periplasm) (rxn08747_c)
   L-Isoleucine [extracellular] -> L-Isoleucine [cytosol]

8. chloride (Cl-1) transport via diffusion (extracellular to periplasm) (rxn08234_c)
   Cl- [extracellular] -> Cl- [cytosol]

9. TRANS-RXN0-240.cp (rxn29122_c)
   BIOT [extracellular] -> BIOT [cytosol]

10. EX_leu_L_e (rxn11003_c)
   L-Leucine [extracellular] -> L-Leucine [cytosol]

11. Pantothenate transport via diffusion (rxn34523_c)
   PAN [extracellular] -> PAN [cytosol]

12. Pyridoxine active transporter (COG3601_c)
   H2O [cytosol] + ATP [cytosol] + Pyridoxol [extracellular] -> ADP [cytosol] + Phosphate [cytosol] + H+ [cytosol] + Pyridoxol [cytosol]

13. Trans-Rxnbwi-115362.Ce.Maizeexp.Lys_Lys (rxn10834_c)
   L-Lysine [extracellular] -> L-Lysine [cytosol]

14. Hypoxanthine transport (periplasm) (rxn08738_c)
   HYXN [extracellular] -> HYXN [cytosol]

15. tryptophan uptake (rxn05222_c)
   L-Tryptophan [extracellular] -> L-Tryptophan [cytosol]

16. - (rxn32502_c)
   L-Glutamate [extracellular] + L-Proline [extracellular] -> L-Glutamate [cytosol] + L-Proline [cytosol]

17. cytosine transport via diffusion (extracellular to periplasm) (rxn08267_c)
   Cytosine [extracellular] -> Cytosine [cytosol]

18. cobalt (Co+2) transport via diffusion (extracellular to periplasm) (rxn08241_c)
   Co2+ [extracellular] -> Co2+ [cytosol]

19. Aspartate-glutamate transporter (rxn13231_c)
   L-Aspartate [extracellular] + L-Glutamate [extracellular] -> L-Glutamate [cytosol] + L-Aspartate [cytosol]

20. Nicotinamide Transport (rxn10867_c)
   Nicotinamide [extracellular] -> Nicotinamide [cytosol]

21. L-Leucine Transport In Via Sodium Symport (rxn05240_c)
   Na+ [extracellular] + L-Leucine [extracellular] -> L-Leucine [cytosol] + Na+ [cytosol]

22. L-methionine transport via diffusion (extracellular to periplasm) (rxn08920_c)
   L-Methionine [extracellular] -> L-Methionine [cytosol]

23. L-tyrosine transport via diffusion (extracellular to periplasm) (rxn09339_c)
   L-Tyrosine [extracellular] -> L-Tyrosine [cytosol]

24. L-histidine transport via diffusion (extracellular to periplasm) (rxn08721_c)
   L-Histidine [extracellular] -> L-Histidine [cytosol]

25. magnesium transport in/out via permease (no H+) (rxn05616_c), EC 1.A.35.-.-
   Mg [extracellular] -> Mg [cytosol]

26. Potassium uptake (rxn05206_c), EC 1.A.1.-.-
   K+ [extracellular] -> K+ [cytosol]

27. L-phenylalanine transport via diffusion (extracellular to periplasm) (rxn09118_c)
   L-Phenylalanine [extracellular] -> L-Phenylalanine [cytosol]

28. L-threonine transport via diffusion (extracellular to periplasm) (rxn09307_c)
   L-Threonine [extracellular] -> L-Threonine [cytosol]

29. L-serine via sodium symport (periplasm) (rxn09247_c)
   L-Serine [extracellular] + Na+ [extracellular] -> L-Serine [cytosol] + Na+ [cytosol]

30. glucose transport via diffusion (extracellular to periplasm) (rxn08617_c)
   D-Glucose [extracellular] -> D-Glucose [cytosol]

31. Trans-Rxnbwi-115362.Ce.Maizeexp.Gly_Gly (rxn05218_c)
   Glycine [extracellular] -> Glycine [cytosol]

32. sodium independent glutamine/arginine exchange (rxn27379_c)
   L-Arginine [extracellular] + L-Glutamine [extracellular] -> L-Arginine [cytosol] + L-Glutamine [cytosol]

33. L-Valine Transport In Via Sodium Symport (rxn05242_c)
   L-Valine [extracellular] + Na+ [extracellular] -> L-Valine [cytosol] + Na+ [cytosol]

34. L-cysteine transport via diffusion (extracellular to periplasm) (rxn08284_c)
   L-Cysteine [extracellular] -> L-Cysteine [cytosol]

35. Trans-Rxnbwi-115362.Ce.Maizeexp.Asn_Asn (rxn05220_c)
   L-Asparagine [extracellular] -> L-Asparagine [cytosol]

36. Alanine-Sodium Symporter (rxn05215_c)
   L-Alanine [extracellular] + Na+ [extracellular] -> L-Alanine [cytosol] + Na+ [cytosol]